UMP biosynthesis III in an organism or community that the file does not name
Subsystem of Generated by homology with MetaCyc database (JunGeng/Microbiota-D3), a genome-scale metabolic model of an organism or community that the file does not name. It holds 4 reactions and 7 genes.

1. dihydroorotase;dihydrooratase (DIHYDROOROT-RXN), EC 3.5.2.3
   (S)-dihydroorotate + H2O <=> N-carbamoyl-L-aspartate + H+  (system)
   Genes: YP_007822413.1
   Rhea 24299; KEGG R01993

2. carbamoyl phosphate synthase;carbamoyl-phosphate synthetase;carbamoyl phosphate synthetase;glutamine-dependent carbamoyl-phosphate synthase;carbamoyl-phosphate synthase (glutamine-hydrolysing) (CARBPSYN-RXN), EC 6.3.5.5
   2 ATP + L-glutamine + hydrogencarbonate + H2O => 2 ADP + carbamoyl phosphate + L-glutamate + 2 H+ + phosphate  (system)
   Genes: YP_007824368.1 or YP_007824369.1
   Rhea 18634; KEGG R00575

3. dihydroorotate dehydrogenase (OROTATE-REDUCTASE-NADH-RXN), EC 1.3.1.14
   (S)-dihydroorotate + NAD+ => NADH + orotate + H+  (system)
   Genes: YP_007823760.1 or YP_007823761.1 or YP_007823780.1
   Rhea 13513; KEGG R01869

4. orotate phosphoribosyltransferase (OROPRIBTRANS-RXN), EC 2.4.2.10
   orotidine 5'-phosphate + diphosphate <=> orotate + 5-phospho-alpha-D-ribose 1-diphosphate  (system)
   Genes: YP_007823759.1
   Rhea 10383; KEGG R01870